Exchange and demand reactions in an organism or community that the file does not name
Subsystem of CL_bin_2_pep (JianfengLiu1/Biohydrogen_GEMs_iMeta), a genome-scale metabolic model of an organism or community that the file does not name. It holds 119 reactions.

Boundary reactions, extracellular space, leaves the system: 4-Aminobenzoate; 4-Amino-5-hydroxymethyl-2-methylpyrimidine; 5-Methylthio-5-deoxy-D-ribulose 1-phosphate; 6-Phospho-D-gluconate; L-alanine-D-glutamate-meso-2,6-diaminoheptanedioate; Acetate; Acetoacetate; Acetaldehyde; R Acetoin; L-Alanine; AMP; N-Acetyl-D-glucosamine(anhydrous)N-Acetylmuramic acid; L-Arginine; L-Asparagine; L-Aspartate; Benzoate; Benzaldehyde; Cellobiose; Methanethiol; Citrate; L-Citrulline; CMP; CO2; Carbon monoxide; L-Cysteine; D-Fructose 6-phosphate; Fe(III)dicitrate; Ferrypyoverdine P putida KT2440 specific; Formate; D-Fructose; D-Galactose; Glycolaldehyde; Glucomannan (n=6 repeat units, glc beta-1,4 man); L-Glutamine; L-Glutamate; Glycine; Glycine betaine; Glycerol; Glycolate; Guanine; Hexadecanoate (n-C16:0); Hexadecenoate (n-C16:1); L-Histidine; L-Isoleucine; Myo-Inositol; Iron bound extracellular staphyloferrin A; Iron bound extracellular staphyloferrin B; D-Lactate; L-Lactate; L-Leucine; L-Lysine; D-Mannose 1-phosphate; D-Methionine; L-Methionine; Methanesulfonate; O2; Octadecenoate (n-C18:1); Oxalate; L-Phenylalanine; L-Proline; O-Phospho-L-serine; Putrescine; Pyoverdine P putida specific; L-Serine; Shikimate; Spermidine; Staphyloferrin A; Staphyloferrin B; Succinate; Taurine; Thiamin; L-Threonine; Thymine; L-Tryptophan; Tetradecanoate (n-C14:0); Tetradecenoate (n-C14:1); L-Tyrosine; Undecaprenyl diphosphate; Undecaprenyl phosphate; L-Valine; Maltose; D-Galacturonate; GLCN; L-Arabinose; Xylose; D-Mannitol; Methanol; Coniferol; D-Mannose; Ornithine; TRHL; Pyruvate; Methanamine; Sucrose; Xylan.
Boundary reactions, extracellular space, both ways: Calcium; Chloride; Co2+; Copper; Fe2+; Iron (Fe3+); H2O; Hydrogen sulfide; H+; Hydroxylamine; Potassium; Magnesium; Manganese; Sodium; Ammonium; Nickel; Nitrite; Phosphate; Sulfur; Sulfate; Zinc.
Boundary reactions, cytosol, leaves the system: 4-Hydroxy-benzyl alcohol; Siroheme; Glycolaldehyde.